comModel (ruirnunes/MicrobialCommunity): Fatty Acid Degradation
Organism: an organism or community that the file does not name
10 reactions and 14 genes.
The model file names no subsystems; reactions are grouped by the subsystem or pathway that their identifiers have in BiGG, VMH, KEGG or MetaCyc, so a group may be only a fragment of its pathway.

1. Decanoyl-CoA + FAD => trans-Dec-2-enoyl-CoA + FADH2
   C00016_FAD + C05274_Decanoyl-CoA → C05275_trans-Dec-2-enoyl-CoA + C01352_FADH2  (cytoplasmic)
   Genes: Afer_0305_aferrooxidans or Afer_1770_aferrooxidans

2. Hexanoyl-CoA + FAD => trans-Hex-2-enoyl-CoA + FADH2
   C00016_FAD + C05270_Hexanoyl-CoA → C05271_trans-Hex-2-enoyl-CoA + C01352_FADH2  (cytoplasmic)
   Genes: Afer_1770_aferrooxidans or Afer_0305_aferrooxidans

3. Octanoyl-CoA + FAD => trans-Oct-2-enoyl-CoA + FADH2
   C00016_FAD + C01944_Octanoyl-CoA → C05276_trans-Oct-2-enoyl-CoA + C01352_FADH2  (cytoplasmic)
   Genes: Afer_0305_aferrooxidans or Afer_1770_aferrooxidans

4. Lauroyl-CoA + FAD => 2-trans-Dodecenoyl-CoA + FADH2
   C00016_FAD + C01832_Lauroyl-CoA → C01352_FADH2 + C03221_2-trans-Dodecenoyl-CoA  (cytoplasmic)
   Genes: Afer_1770_aferrooxidans or Afer_0305_aferrooxidans

5. (S)-3-Hydroxybutanoyl-CoA <=> Crotonoyl-CoA + H2O
   C01144_(S)-3-Hydroxybutanoyl-CoA ⇌ C00001 + C00877_Crotonoyl-CoA  (cytoplasmic)
   Genes: Afer_0587_aferrooxidans or Afer_1375_aferrooxidans or Afer_1374_aferrooxidans or Afer_0222_aferrooxidans or Afer_1527_aferrooxidans or Afer_1779_aferrooxidans or Afer_1373_aferrooxidans

6. 2 Acetyl-CoA <=> CoA + Acetoacetyl-CoA
   2 C00024_Acetyl-CoA ⇌ C00332_Acetoacetyl-CoA + C00010_CoA  (cytoplasmic)
   Genes: Afer_0261_aferrooxidans or Afer_0106_aferrooxidans or Afer_1370_aferrooxidans or Afer_0085_aferrooxidans

7. (S)-3-Hydroxybutanoyl-CoA + NAD+ <=> Acetoacetyl-CoA + NADH + H+
   C01144_(S)-3-Hydroxybutanoyl-CoA + C00003_NAD+ ⇌ C00332_Acetoacetyl-CoA + C00004_NADH + C00080_H+  (cytoplasmic)
   Genes: Afer_0715_aferrooxidans or Afer_0222_aferrooxidans or Afer_1375_aferrooxidans or Afer_1779_aferrooxidans or Afer_1527_aferrooxidans

8. Butanoyl-CoA + FAD => FADH2 + Crotonoyl-CoA
   C00016_FAD + C00136_Butanoyl-CoA → C01352_FADH2 + C00877_Crotonoyl-CoA  (cytoplasmic)
   Genes: Afer_0305_aferrooxidans or Afer_1770_aferrooxidans

9. Palmitoyl-CoA + FAD => trans-Hexadec-2-enoyl-CoA + FADH2
   C00016_FAD + C00154_Palmitoyl-CoA → C05272_trans-Hexadec-2-enoyl-CoA + C01352_FADH2  (cytoplasmic)
   Genes: Afer_0305_aferrooxidans or Afer_1770_aferrooxidans

10. Tetradecanoyl-CoA + FAD => trans-Tetradec-2-enoyl-CoA + FADH2
   C02593_Tetradecanoyl-CoA + C00016_FAD → C05273_trans-Tetradec-2-enoyl-CoA + C01352_FADH2  (cytoplasmic)
   Genes: Afer_0305_aferrooxidans or Afer_1770_aferrooxidans